AGORA2 Salmonella enterica subsp enterica serovar Enteritidis str 561362 9 7: Glutamate metabolism
Organism: Salmonella enterica subsp enterica serovar Enteritidis str 561362 9 7
9 reactions and 13 genes.

- D-Glutamate <=> L-glutamate in the cytosol. glutamate racemase (EC 5.1.1.3), encoded by 984232.3.2135.peg. MetaNetX MNXR31606.
- 2-Oxoglutarate + L-alanine <=> L-glutamate + Pyruvate in the cytosol. L-Alanine Transaminase (EC 2.6.1.2), encoded by 984232.3.2068.peg. Rhea 19456; KEGG R00258; MetaNetX MNXR95698.
- ATP + L-glutamate + Ammonium => ADP + L-glutamine + proton + hydrogenphosphate in the cytosol. Glutamine Synthetase (EC 6.3.1.2), encoded by 984232.3.2276_18.peg. Rhea 16172; KEGG R00253; MetaNetX MNXR100024.
- L-glutamine + Water => L-glutamate + Ammonium in the cytosol. glutaminase (EC 1.4.1.13, 1.4.7.1, 3.5.1.2, 3.5.1.38, 4.3.3.6, 6.3.4.2, 6.3.5.2, 6.3.5.4, 6.3.5.5), encoded by 984232.3.3203.peg. Rhea 15892; KEGG R00256; MetaNetX MNXR100030.
- 2 L-glutamate + Nicotinamide adenine dinucleotide phosphate <=> 2-Oxoglutarate + L-glutamine + proton + Nicotinamide adenine dinucleotide phosphate - reduced in the cytosol. L-Glutamate:NADP+ oxidoreductase (transaminating) (EC 1.4.1.13), encoded by SEEE6297_RS45635 and (SEEE6297_RS45640 or SEEE6297_RS29605 or SEEE6297_RS30175). MetaNetX MNXR31609.
- 4-Aminobutanoate + 2-Oxoglutarate => L-glutamate + Succinic semialdehyde in the cytosol. 4-aminobutyrate transaminase (EC 2.6.1.19), encoded by SEEE6297_RS29200.
- 2-Oxoglutarate + L-glutamine + proton + Nicotinamide adenine dinucleotide - reduced => 2 L-glutamate + Nicotinamide adenine dinucleotide in the cytosol. glutamate synthase (NADH2) (EC 1.4.1.13), encoded by 984232.3.1206_2.peg or 984232.3.4599_1.peg or 984232.3.4600_2.peg. MetaNetX MNXR31608.
- 1-Pyrroline-5-carboxylate + 2 Water + Nicotinamide adenine dinucleotide => L-glutamate + proton + Nicotinamide adenine dinucleotide - reduced in the cytosol. 1-pyrroline-5-carboxylate dehydrogenase (EC 1.5.1.12), encoded by SEEE6297_RS42910. MetaNetX MNXR69619.
- L-Glutamate 5-semialdehyde + Water + Nicotinamide adenine dinucleotide => L-glutamate + 2 proton + Nicotinamide adenine dinucleotide - reduced in the cytosol. 1-pyrroline-5-carboxylate dehydrogenase (EC 1.5.1.12), encoded by SEEE6297_RS42910. MetaNetX MNXR32297.